Galactose metabolism in an organism or community that the file does not name
Subsystem of SRR9206189.asm1 (Gibbons-Lab/2021_microbiome_course_data), a genome-scale metabolic model of an organism or community that the file does not name. It holds 5 reactions and 4 genes.
The model file names no subsystems; reactions are grouped by the subsystem or pathway that their identifiers have in BiGG, VMH, KEGG or MetaCyc, so a group may be only a fragment of its pathway.

1. Galactose-6-phosphate isomerase (GAL6PI)
   D-Galactose 6-phosphate ⇌ D-Tagatose 6-phosphate  (cytosol)

2. CT6PT
   CTP + D-Tagatose 6-phosphate → CDP + H+ + D-Tagatose 1,6-biphosphate  (cytosol)
   Genes: k141_99_229

3. UT6PT
   D-Tagatose 6-phosphate + UTP → H+ + D-Tagatose 1,6-biphosphate + UDP  (cytosol)
   Genes: k141_99_229

4. Aldose 1-epimerase (galactose) (GALM2), EC 5.1.3.3
   Beta D-Galactose → D-Galactose  (cytosol)
   Genes: k141_93_2 or k141_98_171

5. Raffinose galactohydrolase (RAFGH), EC 3.2.1.22
   H2O + Raffinose → D-Galactose + Sucrose  (cytosol)
   Genes: k141_47_47

Genes: k141_99_229, k141_93_2, k141_98_171, k141_47_47